Synthesis and degradation of ketone bodies in Psychrobacter sp.
Subsystem of Psychrobacter_sp__S40_bc35__testmultiplegenomes_RAST_fbamodel_SEED_model (TheMEMOLab/SalmonMicrobialGenomeAtlas_SMGA), a genome-scale metabolic model of Psychrobacter sp.. It holds 3 reactions and 4 genes.
The model file names no subsystems; reactions are grouped by the subsystem or pathway that their identifiers have in BiGG, VMH, KEGG or MetaCyc, so a group may be only a fragment of its pathway.

1. 3 Hydroxybutanoate NAD plus oxidoreductase (rxn00992_c0), EC 1.1.1.30
   NAD + (R)-3-Hydroxybutanoate <-> NADH + H+ + Acetoacetate  (cytosol_0)
   Genes: Psychrobacter_sp._S40_bc35__testmultiplegenomes.RAST.CDS.2976

2. succinyl CoA acetoacetate CoA transferase (rxn00290_c0), EC 2.8.3.5
   Succinyl-CoA + Acetoacetate <-> Succinate + Acetoacetyl-CoA  (cytosol_0)
   Genes: Psychrobacter_sp._S40_bc35__testmultiplegenomes.RAST.CDS.2977 or Psychrobacter_sp._S40_bc35__testmultiplegenomes.RAST.CDS.2978

3. S 3 hydroxy 3 methylglutaryl CoA acetoacetate lyase acetyl CoA forming (rxn00991_c0), EC 4.1.3.4
   HMG-CoA <-> Acetyl-CoA + Acetoacetate  (cytosol_0)
   Genes: Psychrobacter_sp._S40_bc35__testmultiplegenomes.RAST.CDS.1470

Genes: Psychrobacter_sp._S40_bc35__testmultiplegenomes.RAST.CDS.2977, Psychrobacter_sp._S40_bc35__testmultiplegenomes.RAST.CDS.2978, Psychrobacter_sp._S40_bc35__testmultiplegenomes.RAST.CDS.2976, Psychrobacter_sp._S40_bc35__testmultiplegenomes.RAST.CDS.1470